Cardiolipin Biosynthesis CL(22:5(7Z,10Z,13Z,16Z,19Z)/22:5(7Z,10Z,13Z,16Z,19Z)/20:3(11Z,14Z,17Z)/20:2(11Z,14Z)) (SMP0255461)

Organism: Homo sapiens
Category: Metabolite Pathway / Metabolic

Reactions among these elements:
1. Dihydroxyacetone phosphate + NADH => Glycerol 3-phosphate + NAD; enzyme: Glycerol-3-phosphate dehydrogenase [NAD(+)], cytoplasmic (GPD1)
2. Clupanodonoyl-CoA + Glycerol 3-phosphate => Coenzyme A + LysoPA(22:5(7Z,10Z,13Z,16Z,19Z)/0:0); enzyme: Glycerol-3-phosphate acyltransferase (GPAM)
3. LysoPA(22:5(7Z,10Z,13Z,16Z,19Z)/0:0) + Clupanodonoyl-CoA => PA(22:5(7Z,10Z,13Z,16Z,19Z)/22:5(7Z,10Z,13Z,16Z,19Z)) + Coenzyme A; enzyme: 1-Acyl-sn-glycerol-3-phosphate acyltransferase epsilon (AGPAT5)
4. Cytidine triphosphate + PA(22:5(7Z,10Z,13Z,16Z,19Z)/22:5(7Z,10Z,13Z,16Z,19Z)) => Pyrophosphate + CDP-DG(22:5(7Z,10Z,13Z,16Z,19Z)/22:5(7Z,10Z,13Z,16Z,19Z)); enzyme: Phosphatidate cytidylyltransferase 2 (CDS2)
5. CDP-DG(22:5(7Z,10Z,13Z,16Z,19Z)/22:5(7Z,10Z,13Z,16Z,19Z)) + Glycerol 3-phosphate => PGP(22:5(7Z,10Z,13Z,16Z,19Z)/22:5(7Z,10Z,13Z,16Z,19Z)) + Cytidine monophosphate; enzyme: CDP-diacylglycerol--glycerol-3-phosphate 3-phosphatidyltransferase, mitochondrial (PGS1)

Proteins:
Glycerol-3-phosphate dehydrogenase [NAD(+)], cytoplasmic (GPD1, P21695); 1-Acyl-sn-glycerol-3-phosphate acyltransferase epsilon (AGPAT5, Q9NUQ2); Phosphatidate cytidylyltransferase 2 (CDS2, O95674); CDP-diacylglycerol--glycerol-3-phosphate 3-phosphatidyltransferase, mitochondrial (PGS1, Q32NB8); Phosphatidylglycerophosphatase and protein-tyrosine phosphatase 1 (PTPMT1, Q8WUK0); Cardiolipin synthase (CRLS1, Q9UJA2); Glycerol-3-phosphate acyltransferase

Genes in the diagram:
GPAM

Metabolites:
CDP-DG(22:5(7Z,10Z,13Z,16Z,19Z)/22:5(7Z,10Z,13Z,16Z,19Z)); Clupanodonoyl-CoA; Coenzyme A; Cytidine monophosphate; Cytidine triphosphate; Dihydroxyacetone phosphate; Glycerol 3-phosphate; Hydrogen Ion; LysoPA(22:5(7Z,10Z,13Z,16Z,19Z)/0:0); NAD; NADH; PA(22:5(7Z,10Z,13Z,16Z,19Z)/22:5(7Z,10Z,13Z,16Z,19Z)); PG(16:0/16:0); PGP(22:5(7Z,10Z,13Z,16Z,19Z)/22:5(7Z,10Z,13Z,16Z,19Z)); Phosphate; Pyrophosphate; Water

Description:
Cardiolipin (CL) is an important component of the inner mitochondrial membrane where it constitutes about 20% of the total lipid composition. It is essential for the optimal function of numerous enzymes that are involved in mitochondrial energy metabolism (Wikipedia). Cardiolipin biosynthesis occurs mainly in the mitochondria, but there also exists an alternative synthesis route for CDP-diacylglycerol that takes place in the endoplasmic reticulum. This second route may supplement this pathway. All membrane-localized enzymes are coloured dark green in the image. First, dihydroxyacetone phosphate (or glycerone phosphate) from glycolysis is used by the cytosolic enzyme glycerol-3-phosphate dehydrogenase [NAD(+)] to synthesize sn-glycerol 3-phosphate. Second, the mitochondrial outer membrane enzyme glycerol-3-phosphate acyltransferase esterifies an acyl-group to the sn-1 position of sn-glycerol 3-phosphate to form 1-acyl-sn-glycerol 3-phosphate (lysophosphatidic acid or LPA). Third, the enzyme 1-acyl-sn-glycerol-3-phosphate acyltransferase converts LPA into phosphatidic acid (PA or 1,2-diacyl-sn-glycerol 3-phosphate) by esterifying an acyl-group to the sn-2 position of the glycerol backbone. PA is then transferred to the inner mitochondrial membrane to continue cardiolipin synthesis. Fourth, magnesium-dependent phosphatidate cytidylyltransferase catalyzes the conversion of PA into CDP-diacylglycerol. Fifth, CDP-diacylglycerol--glycerol-3-phosphate 3-phosphatidyltransferase synthesizes phosphatidylglycerophosphate (PGP). Sixth, phosphatidylglycerophosphatase and protein-tyrosine phosphatase dephosphorylates PGP to form phosphatidylglycerol (PG). Last, cardiolipin synthase catalyzes the synthesis of cardiolipin by transferring a phosphatidyl group from a second CDP-diacylglycerol to PG. It requires a divalent metal cation cofactor.

References:
PMID 16678169, PMID 21173190, PMID 22409430, PMID 16460752, PMID 24549054, PMID 7772607, PMID 14702039, PMID 17974005